Path2Models BMID000000140523: genome-scale metabolic model of Corynebacterium diphtheriae (strain ATCC 27012 / C7 (beta))
Generated automatically from KEGG and MetaCyc with the SuBliMinaL Toolbox for the Path2Models project (PMID 24180668). The file also holds 1494 placeholder transport steps without genes, one for each metabolite, which are not listed.

The model has 1538 reactions, 2926 metabolites and 1019 genes. Metabolites by compartment: intracellular 1447, extracellular 1446, biomass 33.
The model assigns no subsystems; reactions are grouped by the KEGG pathway of their KEGG reaction, so a group may be only a fragment of its pathway. Arrows are two-way because the pipeline did not curate directions.

Subsystems (reactions, genes):
- Reactions with no subsystem: 632, 309
- Purine metabolism: 80, 93
- Porphyrin and chlorophyll metabolism: 55, 54
- Pyrimidine metabolism: 49, 67
- Fatty acid biosynthesis: 45, 13
- Glycolysis / Gluconeogenesis: 40, 61
- Pyruvate metabolism: 38, 49
- Nicotinate and nicotinamide metabolism: 34, 21
- Cysteine and methionine metabolism: 31, 34
- Glycine, serine and threonine metabolism: 30, 48
- Arginine and proline metabolism: 30, 33
- Alanine, aspartate and glutamate metabolism: 29, 40
- Phenylalanine, tyrosine and tryptophan biosynthesis: 29, 42
- Amino sugar and nucleotide sugar metabolism: 28, 43
- Methane metabolism: 26, 44
- Carbon fixation pathways in prokaryotes: 26, 47
- One carbon pool by folate: 26, 26
- Aminoacyl-tRNA biosynthesis: 25, 49
- Valine, leucine and isoleucine biosynthesis: 24, 22
- Pentose phosphate pathway: 23, 36
- Citrate cycle (TCA cycle): 23, 29
- Folate biosynthesis: 22, 20
- Starch and sucrose metabolism: 21, 26
- Nitrogen metabolism: 21, 23
- Pantothenate and CoA biosynthesis: 20, 29
- Carbon fixation in photosynthetic organisms: 19, 28
- Glyoxylate and dicarboxylate metabolism: 19, 24
- Valine, leucine and isoleucine degradation: 18, 14
- Terpenoid backbone biosynthesis: 17, 21
- Galactose metabolism: 16, 17
- Lysine biosynthesis: 16, 26
- Vitamin B6 metabolism: 16, 9
- Butanoate metabolism: 15, 23
- Peptidoglycan biosynthesis: 15, 21
- Ubiquinone and other terpenoid-quinone biosynthesis: 14, 15
- Phenylalanine metabolism: 14, 12
- Glycerophospholipid metabolism: 12, 14
- Riboflavin metabolism: 12, 11
- Fructose and mannose metabolism: 11, 19
- Thiamine metabolism: 11, 11
- Fatty acid degradation: 10, 17
- Propanoate metabolism: 10, 14
- Histidine metabolism: 10, 22
- Glutathione metabolism: 8, 11
- Biosynthesis of unsaturated fatty acids: 8, 5
- Benzoate degradation: 8, 7
- Glycerolipid metabolism: 8, 9
- Streptomycin biosynthesis: 8, 12
- Biotin metabolism: 8, 11
- Fatty acid elongation: 7, 7
- Tyrosine metabolism: 7, 8
- Selenocompound metabolism: 7, 8
- D-Glutamine and D-glutamate metabolism: 6, 13
- Steroid degradation: 6, 1
- Inositol phosphate metabolism: 5, 7
- Sulfur metabolism: 5, 8
- C5-Branched dibasic acid metabolism: 5, 9
- Pentose and glucuronate interconversions: 4, 7
- Tryptophan metabolism: 4, 5
- Taurine and hypotaurine metabolism: 4, 7
- Polyketide sugar unit biosynthesis: 4, 6
- Lipoic acid metabolism: 4, 2
- alpha-Linolenic acid metabolism: 4, 3
- Cyanoamino acid metabolism: 3, 6
- Glucosinolate biosynthesis: 3, 3
- Butirosin and neomycin biosynthesis: 3, 3
- Carotenoid biosynthesis: 3, 1
- Styrene degradation: 3, 1
- Xylene degradation: 3, 2
- Ascorbate and aldarate metabolism: 2, 3
- Lysine degradation: 2, 4
- Aminobenzoate degradation: 2, 4
- Novobiocin biosynthesis: 2, 5
- Isoquinoline alkaloid biosynthesis: 2, 3
- Tropane, piperidine and pyridine alkaloid biosynthesis: 2, 4
- Caprolactam degradation: 2, 1
- beta-Alanine metabolism: 2, 5
- Phosphonate and phosphinate metabolism: 2, 2
- D-Alanine metabolism: 2, 4
- Arachidonic acid metabolism: 2, 1
- Chloroalkane and chloroalkene degradation: 2, 1
- Naphthalene degradation: 2, 1
- Limonene and pinene degradation: 2, 1
- Retinol metabolism: 2, 1
- Dioxin degradation: 2, 2
- Biosynthesis of siderophore group nonribosomal peptides: 1, 2
- Biosynthesis of vancomycin group antibiotics: 1, 2
- Tetracycline biosynthesis: 1, 2
- Aflatoxin biosynthesis: 1, 2
- Biosynthesis of type II polyketide products: 1, 1
- Linoleic acid metabolism: 1, 1
- Zeatin biosynthesis: 1, 1
- Lipopolysaccharide biosynthesis: 1, 2
- N-Glycan biosynthesis: 1, 1
- Biosynthesis of ansamycins: 1, 1
- Geraniol degradation: 1, 1
- Nitrotoluene degradation: 1, 2
- Polycyclic aromatic hydrocarbon degradation: 1, 0
- Toluene degradation: 1, 2
- Benzoxazinoid biosynthesis: 1, 3

Biomass reaction BIOMASS_REACTION: glycine + L-tyrosine zwitterion + L-aspartate(1-) + L-lysinium(1+) + L-threonine zwitterion + L-isoleucine zwitterion + L-leucine zwitterion + L-valine zwitterion + L-argininium(1+) + L-asparagine zwitterion + glutamate(1-) + L-glutamine zwitterion + L-proline + L-histidine zwitterion + L-alanine zwitterion + L-serine + L-cysteine zwitterion + L-methionine zwitterion + L-phenylalanine + L-tryptophan zwitterion + AMP + GMP(3-) + CMP + UMP(2-) + dAMP + dGMP(2-) + dCMP(2-) + dTMP + glycogen + ATP => ADP + phosphate + biomass